Corynebacterium_SEED_model (zhangxinyuya/iCZ870): Pantothenate and CoA biosynthesis
Organism: an organism or community that the file does not name
13 reactions and 8 genes.
The model file names no subsystems; reactions are grouped by the subsystem or pathway that their identifiers have in BiGG, VMH, KEGG or MetaCyc, so a group may be only a fragment of its pathway.

1. ATP:pantothenate 4'-phosphotransferase, EC 2.7.1.33
   ATP + PAN <-> ADP + H+ + 4-phosphopantothenate  (cytosol_0)
   Genes: fig|6666666.1394842.peg.1135 or fig|6666666.1394842.peg.1135

2. 4 Phosphopantothenate L cysteine ligase, EC 6.3.2.5
   CTP + L-Cysteine + 4-phosphopantothenate -> PPi + CMP + 2 H+ + (R)-4'-Phosphopantothenoyl-L-cysteine  (cytosol_0)
   Genes: fig|6666666.1394842.peg.1756

3. ATP:pantothenate 4'-phosphotransferase, EC 2.7.1.33
   ATP + N-Pantothenoylcysteine <-> ADP + H+ + (R)-4'-Phosphopantothenoyl-L-cysteine  (cytosol_0)
   Genes: fig|6666666.1394842.peg.1135

4. N-[(R)-4'-Phosphopantothenoyl]-L-cysteine carboxy-lyase, EC 4.1.1.36
   H+ + (R)-4'-Phosphopantothenoyl-L-cysteine -> CO2 + Phosphopantetheine  (cytosol_0)
   Genes: fig|6666666.1394842.peg.1756 and fig|6666666.1394842.peg.1756

5. ATP:pantetheine-4'-phosphate adenylyltransferase, EC 2.7.7.3
   ATP + Phosphopantetheine <-> PPi + Dephospho-CoA  (cytosol_0)
   Genes: fig|6666666.1394842.peg.1461

6. ATP:dephospho-CoA 3'-phosphotransferase, EC 2.7.1.24
   ATP + Dephospho-CoA -> ADP + CoA + H+  (cytosol_0)
   Genes: fig|6666666.1394842.peg.1492

7. ATP:pantothenate 4'-phosphotransferase, EC 2.7.1.33, 2.7.1.34
   ATP + Pantetheine <-> ADP + H+ + Phosphopantetheine  (cytosol_0)
   Genes: fig|6666666.1394842.peg.1135

8. 4 Phosphopantothenate L cysteine ligase, EC 6.3.2.5, 6.3.2.51
   ATP + L-Cysteine + 4-phosphopantothenate -> PPi + AMP + 2 H+ + (R)-4'-Phosphopantothenoyl-L-cysteine  (cytosol_0)
   Genes: fig|6666666.1394842.peg.1756

9. Pantoate NADP plus 2 oxidoreductase, EC 1.1.1.169
   NADP + Pantoate <-> NADPH + H+ + 2-Dehydropantoate  (cytosol_0)
   Genes: fig|6666666.1394842.peg.1217 or fig|6666666.1394842.peg.1217

10. 5 10 Methylenetetrahydrofolate 3 methyl 2 oxobutanoate hydroxymethyltransferase, EC 2.1.2.11
   H2O + 3-Methyl-2-oxobutanoate + 5-10-Methylenetetrahydrofolate <-> Tetrahydrofolate + 2-Dehydropantoate  (cytosol_0)
   Genes: fig|6666666.1394842.peg.147 or fig|6666666.1394842.peg.947

11. CoA:apo-[acyl-carrier-protein] pantetheinephosphotransferase, EC 2.7.8.-, 2.7.8.7
   apo-ACP + CoA -> Adenosine 3-5-bisphosphate + ACP  (cytosol_0)
   Genes: unknown gene

12. 2,3-Dihydroxy-3-methylbutanoate:NADP+ oxidoreductase (isomerizing), EC 1.1.1.86
   ALCTT + NADPH + H+ -> 2,3-Dihydroxy-isovalerate + NADP  (cytosol_0)
   Genes: unknown gene

13. 2,3-Dihydroxy-3-methylbutanoate hydro-lyase, EC 4.2.1.9
   2,3-Dihydroxy-isovalerate -> H2O + 3-Methyl-2-oxobutanoate  (cytosol_0)
   Genes: fig|6666666.1394842.peg.1398